Pathway: Nucleotide metabolism - Nitrosomonas sp. Is79A3
KEGG pathway nii01232
Organism: Nitrosomonas sp. Is79A3 (Prokaryotes > Bacteria > Betaproteobacteria > Nitrosomonas)
The steps and any description are KEGG's general ones. This genome's genes are matched to them by orthology.
Only part of this genome's gene assignments is listed here.
Class: Pathway map

Deoxyribonucleotide biosynthesis, ADP/GDP/CDP/UDP => dATP/dGTP/dCTP/dUTP (module M00053, complete in this genome):
Step 1: ADP => dADP. dADP + Thioredoxin disulfide + H2O <=> Thioredoxin + ADP (R02017, EC 1.17.4.1). Catalysed by ribonucleoside-diphosphate reductase alpha chain: Nit79A3_2121, Nit79A3_2959; ribonucleoside-diphosphate reductase beta chain: Nit79A3_2120.
Step 2: dADP <=> dATP. ATP + dADP <=> ADP + dATP (R01137, EC 2.7.4.6). Catalysed by nucleoside-diphosphate kinase: Nit79A3_2169.
Step 3: New starting compound: GDP => dGDP. dGDP + Thioredoxin disulfide + H2O <=> GDP + Thioredoxin (R02019, EC 1.17.4.1). Catalysed by ribonucleoside-diphosphate reductase alpha chain: Nit79A3_2121, Nit79A3_2959; ribonucleoside-diphosphate reductase beta chain: Nit79A3_2120.
Step 4: dGDP <=> dGTP. ATP + dGDP <=> ADP + dGTP (R01857, EC 2.7.4.6). Catalysed by nucleoside-diphosphate kinase: Nit79A3_2169.
Step 5: New starting compound: CDP => dCDP. dCDP + Thioredoxin disulfide + H2O <=> Thioredoxin + CDP (R02024, EC 1.17.4.1). Catalysed by ribonucleoside-diphosphate reductase alpha chain: Nit79A3_2121, Nit79A3_2959; ribonucleoside-diphosphate reductase beta chain: Nit79A3_2120.
Step 6: dCDP <=> dCTP. ATP + dCDP <=> ADP + dCTP (R02326, EC 2.7.4.6). Catalysed by nucleoside-diphosphate kinase: Nit79A3_2169.
Step 7: New starting compound: UDP <=> dUDP. dUDP + Thioredoxin disulfide + H2O <=> Thioredoxin + UDP (R02018, EC 1.17.4.1). Catalysed by ribonucleoside-diphosphate reductase alpha chain: Nit79A3_2121, Nit79A3_2959; ribonucleoside-diphosphate reductase beta chain: Nit79A3_2120.
Step 8: dUDP <=> dUTP. ATP + dUDP <=> ADP + dUTP (R02331, EC 2.7.4.6). Catalysed by nucleoside-diphosphate kinase: Nit79A3_2169.

Pyrimidine deoxyribonucleotide biosynthesis, UDP => dTTP (module M00938, complete in this genome):
Step 1: UDP <=> dUDP. Reaction R02018 (Nit79A3_2121, Nit79A3_2959, Nit79A3_2120), as in step 7 of module M00053.
Step 2: dUDP <=> dUTP. Reaction R02331 (Nit79A3_2169), as in step 8 of module M00053.
Step 3: dUTP => dUMP. dUTP + H2O <=> dUMP + Diphosphate (R02100, EC 3.6.1.23). Catalysed by dUTP diphosphatase: Nit79A3_1421, Nit79A3_2613.
Step 4: dUMP => dTMP. dUMP + 5,10-Methylenetetrahydrofolate <=> Dihydrofolate + dTMP (R02101, EC 2.1.1.45). Catalysed by thymidylate synthase: Nit79A3_1791.
Step 5: dTMP => dTDP. ATP + dTMP <=> ADP + dTDP (R02094, EC 2.7.4.9). Catalysed by dTMP kinase: Nit79A3_1571.
Step 6: dTDP <=> dTTP. ATP + dTDP <=> ADP + dTTP (R02093, EC 2.7.4.6). Catalysed by nucleoside-diphosphate kinase: Nit79A3_2169.

Guanine ribonucleotide biosynthesis, IMP => GDP,GTP (module M00050, complete in this genome):
Step 1: IMP => Xanthosine 5'-phosphate. IMP + NAD+ + H2O <=> Xanthosine 5'-phosphate + NADH + H+ (R01130, EC 1.1.1.205). Catalysed by IMP dehydrogenase: Nit79A3_1370.
Step 2: Xanthosine 5'-phosphate => GMP. ATP + Xanthosine 5'-phosphate + Ammonia <=> AMP + Diphosphate + GMP (R01230, EC 6.3.5.2). Catalysed by GMP synthase (glutamine-hydrolysing): Nit79A3_1371. Alternatively: ATP + Xanthosine 5'-phosphate + L-Glutamine + H2O <=> AMP + Diphosphate + GMP + L-Glutamate (R01231, EC 6.3.5.2). Catalysed by GMP synthase (glutamine-hydrolysing): Nit79A3_1371.
Step 3: GMP <=> GDP. ATP + GMP <=> ADP + GDP (R00332, EC 2.7.4.8). Catalysed by guanylate kinase: Nit79A3_2608.
Step 4: GDP <=> GTP. ATP + GDP <=> ADP + GTP (R00330, EC 2.7.4.6). Catalysed by nucleoside-diphosphate kinase: Nit79A3_2169.

Pyrimidine ribonucleotide biosynthesis, UMP => UDP/UTP,CDP/CTP (module M00052, complete in this genome):
Step 1: UMP <=> UDP. ATP + UMP <=> ADP + UDP (R00158, EC 2.7.4.22). Catalysed by uridylate kinase: Nit79A3_3471.
Step 2: UDP <=> UTP. ATP + UDP <=> ADP + UTP (R00156, EC 2.7.4.6). Catalysed by nucleoside-diphosphate kinase: Nit79A3_2169.
Step 3: UTP => CTP. ATP + UTP + Ammonia <=> ADP + Orthophosphate + CTP (R00571, EC 6.3.4.2). Catalysed by CTP synthase: Nit79A3_2093. Alternatively: ATP + UTP + L-Glutamine + H2O <=> ADP + Orthophosphate + CTP + L-Glutamate (R00573, EC 6.3.4.2). Catalysed by CTP synthase: Nit79A3_2093.
Step 4: CTP <=> CDP. ATP + CDP <=> ADP + CTP (R00570, EC 2.7.4.6). Catalysed by nucleoside-diphosphate kinase: Nit79A3_2169.

Adenine ribonucleotide biosynthesis, IMP => ADP,ATP (module M00049, complete in this genome):
Step 1: IMP => N6-(1,2-Dicarboxyethyl)-AMP. GTP + IMP + L-Aspartate <=> GDP + Orthophosphate + N6-(1,2-Dicarboxyethyl)-AMP (R01135, EC 6.3.4.4). Catalysed by adenylosuccinate synthase: Nit79A3_0802.
Step 2: N6-(1,2-Dicarboxyethyl)-AMP => AMP. N6-(1,2-Dicarboxyethyl)-AMP <=> Fumarate + AMP (R01083, EC 4.3.2.2). Catalysed by adenylosuccinate lyase: Nit79A3_1753.
Step 3: AMP <=> ADP. ATP + AMP <=> 2 ADP (R00127, EC 2.7.4.3). Catalysed by adenylate kinase: Nit79A3_0236.
Step 4: ADP <=> ATP. ATP + NDP <=> ADP + Nucleoside triphosphate (R00331, EC 2.7.4.6). Catalysed by nucleoside-diphosphate kinase: Nit79A3_2169.

Adenine ribonucleotide degradation, AMP => Urate (module M00958, partly present):
Step 1: AMP => IMP. Reaction R00181.
Step 2: IMP => Inosine. IMP + H2O <=> Inosine + Orthophosphate (R01126, EC 3.1.3.5). Catalysed by 5'/3'-nucleotidase: Nit79A3_0835.
Step 3: From the substrate of step 1: AMP => Adenosine. AMP + H2O <=> Adenosine + Orthophosphate (R00183, EC 3.1.3.5). Catalysed by 5'/3'-nucleotidase: Nit79A3_0835.
Step 4: Adenosine => Inosine. Adenosine + H2O <=> Inosine + Ammonia (R01560, EC 3.5.4.4). Catalysed by purine-nucleoside/S-methyl-5'-thioadenosine phosphorylase / adenosine deaminase: Nit79A3_3149.
Step 5: Inosine <=> Hypoxanthine. Inosine + Orthophosphate <=> Hypoxanthine + alpha-D-Ribose 1-phosphate (R01863, EC 2.4.2.1). Catalysed by purine-nucleoside/S-methyl-5'-thioadenosine phosphorylase / adenosine deaminase: Nit79A3_3149.
Step 6: Hypoxanthine => Xanthine. Reaction R01768 or R01769.
Step 7: Xanthine => Urate. Reaction R02103 or R02107.

Guanine ribonucleotide degradation, GMP => Urate (module M00959, partly present):
Step 1: GMP => Guanosine. GMP + H2O <=> Guanosine + Orthophosphate (R01227, EC 3.1.3.5). Catalysed by 5'/3'-nucleotidase: Nit79A3_0835.
Step 2: Guanosine <=> Guanine. Guanosine + Orthophosphate <=> Guanine + alpha-D-Ribose 1-phosphate (R02147, EC 2.4.2.1). Catalysed by purine-nucleoside/S-methyl-5'-thioadenosine phosphorylase / adenosine deaminase: Nit79A3_3149.
Step 3: Guanine => Xanthine. Reaction R01676.
Step 4: Xanthine => Urate. Reaction R02103 or R02107.

Further reactions:
- Adenine <=> AMP. AMP + Diphosphate <=> Adenine + 5-Phospho-alpha-D-ribose 1-diphosphate (R00190, EC 2.4.2.7). Catalysed by adenine phosphoribosyltransferase: Nit79A3_2334.
- Hypoxanthine => IMP. IMP + Diphosphate <=> Hypoxanthine + 5-Phospho-alpha-D-ribose 1-diphosphate (R01132, EC 2.4.2.8). Catalysed by hypoxanthine phosphoribosyltransferase: Nit79A3_2233.
- dGTP => Deoxyguanosine. dGTP + H2O <=> Deoxyguanosine + Triphosphate (R01856, EC 3.1.5.1). Catalysed by dGTPase: Nit79A3_1142.
- dGMP => Deoxyguanosine. dGMP + H2O <=> Deoxyguanosine + Orthophosphate (R01968, EC 3.1.3.5). Catalysed by 5'/3'-nucleotidase: Nit79A3_0835.
- Guanine => GMP. GMP + Diphosphate <=> Guanine + 5-Phospho-alpha-D-ribose 1-diphosphate (R01229, EC 2.4.2.8). Catalysed by hypoxanthine phosphoribosyltransferase: Nit79A3_2233.
- dGMP <=> dGDP. ATP + dGMP <=> ADP + dGDP (R02090, EC 2.7.4.8). Catalysed by guanylate kinase: Nit79A3_2608.
- Uracil => UMP. UMP + Diphosphate <=> Uracil + 5-Phospho-alpha-D-ribose 1-diphosphate (R00966, EC 2.4.2.9). Catalysed by pyrimidine operon attenuation protein / uracil phosphoribosyltransferase: Nit79A3_0570.
- UMP => Uridine. UMP + H2O <=> Uridine + Orthophosphate (R00963, EC 3.1.3.5). Catalysed by 5'/3'-nucleotidase: Nit79A3_0835.
- CMP => Cytidine. CMP + H2O <=> Cytidine + Orthophosphate (R00511, EC 3.1.3.5). Catalysed by 5'/3'-nucleotidase: Nit79A3_0835.
- CMP <=> CDP. ATP + CMP <=> ADP + CDP (R00512, EC 2.7.4.25). Catalysed by CMP/dCMP kinase: Nit79A3_0442.
- dUMP => dUDP. ATP + dUMP <=> ADP + dUDP (R02098, EC 2.7.4.9). Catalysed by dTMP kinase: Nit79A3_1571.
- dUMP => Deoxyuridine. dUMP + H2O <=> Deoxyuridine + Orthophosphate (R02102, EC 3.1.3.5). Catalysed by 5'/3'-nucleotidase: Nit79A3_0835.
- dCMP => Deoxycytidine. dCMP + H2O <=> Deoxycytidine + Orthophosphate (R01664, EC 3.1.3.5). Catalysed by 5'/3'-nucleotidase: Nit79A3_0835.
- dCMP <=> dCDP. ATP + dCMP <=> ADP + dCDP (R01665, EC 2.7.4.25). Catalysed by CMP/dCMP kinase: Nit79A3_0442.
- dCTP => dUTP. dCTP + H2O <=> dUTP + Ammonia (R02325, EC 3.5.4.13). Catalysed by dCTP deaminase: Nit79A3_1787.
- dTMP => Thymidine. dTMP + H2O <=> Thymidine + Orthophosphate (R01569, EC 3.1.3.5). Catalysed by 5'/3'-nucleotidase: Nit79A3_0835.
- Adenosine <=> AMP. ATP + Adenosine <=> ADP + AMP (R00185, EC 2.7.1.20). Catalysed by adenosine kinase: Nit79A3_1227.
- Adenosine <=> Adenine. Adenosine + Orthophosphate <=> Adenine + alpha-D-Ribose 1-phosphate (R01561, EC 2.4.2.1). Catalysed by purine-nucleoside/S-methyl-5'-thioadenosine phosphorylase / adenosine deaminase: Nit79A3_3149.
- Xanthine => Xanthosine 5'-phosphate. Xanthosine 5'-phosphate + Diphosphate <=> Xanthine + 5-Phospho-alpha-D-ribose 1-diphosphate (R02142, EC 2.4.2.8). Catalysed by hypoxanthine phosphoribosyltransferase: Nit79A3_2233.
- Xanthosine 5'-phosphate => Xanthosine. Xanthosine 5'-phosphate + H2O <=> Xanthosine + Orthophosphate (R02719, EC 3.1.3.5). Catalysed by 5'/3'-nucleotidase: Nit79A3_0835.
- XTP => Xanthosine 5'-phosphate. XTP + H2O <=> Xanthosine 5'-phosphate + Diphosphate (R02720, EC 3.6.1.66). Catalysed by XTP/dITP diphosphohydrolase: Nit79A3_1709.
- dIDP <=> dITP. ATP + dIDP <=> ADP + dITP (R03530, EC 2.7.4.6). Catalysed by nucleoside-diphosphate kinase: Nit79A3_2169.
- dITP => 2'-Deoxyinosine 5'-phosphate. dITP + H2O <=> 2'-Deoxyinosine 5'-phosphate + Diphosphate (R03531, EC 3.6.1.66). Catalysed by XTP/dITP diphosphohydrolase: Nit79A3_1709.
- 2'-Deoxyinosine 5'-phosphate => Deoxyinosine. 2'-Deoxyinosine 5'-phosphate + H2O <=> Deoxyinosine + Orthophosphate (R12958, EC 3.1.3.5). Catalysed by 5'/3'-nucleotidase: Nit79A3_0835.
- IDP <=> ITP. ATP + IDP <=> ADP + ITP (R00722, EC 2.7.4.6). Catalysed by nucleoside-diphosphate kinase: Nit79A3_2169.
- dAMP <=> dADP. ATP + dAMP <=> ADP + dADP (R01547, EC 2.7.4.3). Catalysed by adenylate kinase: Nit79A3_0236.
- dAMP => Deoxyadenosine. dAMP + H2O <=> Deoxyadenosine + Orthophosphate (R02088, EC 3.1.3.5). Catalysed by 5'/3'-nucleotidase: Nit79A3_0835.

Modules complete in this genome:
- Adenine ribonucleotide biosynthesis, IMP => ADP,ATP (M00049)
- Guanine ribonucleotide biosynthesis, IMP => GDP,GTP (M00050)
- Pyrimidine ribonucleotide biosynthesis, UMP => UDP/UTP,CDP/CTP (M00052)
- Deoxyribonucleotide biosynthesis, ADP/GDP/CDP/UDP => dATP/dGTP/dCTP/dUTP (M00053)
- Pyrimidine deoxyribonucleotide biosynthesis, UDP => dTTP (M00938)
